KBase model GCF_000471965.1: Exchange and demand reactions
Organism: Blattabacterium sp. (Nauphoeta cinerea)
22 reactions.

Boundary reactions, extracellular space, leaves the system: CO2; Nicotinamide ribonucleotide; Glycerol; PPi.

Boundary reactions, extracellular space, both ways: Fe2+; Co2+; Zn2+; Mg; Cl-; Mn2+; fe3; D-Glucose; NH3; Phosphate; Ca2+; K+; O2; H+; H2O; Cu2+; Sulfate.

Boundary reactions, cytosol, leaves the system: Biomass.